Pathway: Nucleotide metabolism - Anolis carolinensis (green anole)
KEGG pathway acs01232
Organism: Anolis carolinensis (green anole) (Eukaryotes > Animals > Reptiles > Squamata)
Projected from a reference pathway through KEGG orthologs, so not all of it need apply to this organism.
Class: Pathway map

## Deoxyribonucleotide biosynthesis, ADP/GDP/CDP/UDP => dATP/dGTP/dCTP/dUTP (module M00053, complete in this genome)
1) ADP => dADP. dADP + Thioredoxin disulfide + H2O <=> Thioredoxin + ADP (R02017, EC 1.17.4.1). Catalysed by ribonucleoside-diphosphate reductase subunit M1: rrm1 (100562780); ribonucleoside-diphosphate reductase subunit M2: rrm2b (100566226), rrm2 (100568029).
2) dADP <=> dATP. ATP + dADP <=> ADP + dATP (R01137, EC 2.7.4.6). Catalysed by nucleoside-diphosphate kinase: nme6 (100559364), nme4 (100561722), nme1 (100562210), 100562413, nme7 (100565822), nme3 (100567225); adenylate/nucleoside-diphosphate kinase: ak9 (100563321).
3) New starting compound: GDP => dGDP. dGDP + Thioredoxin disulfide + H2O <=> GDP + Thioredoxin (R02019, EC 1.17.4.1). Catalysed by ribonucleoside-diphosphate reductase subunit M1: rrm1; ribonucleoside-diphosphate reductase subunit M2: rrm2b, rrm2.
4) dGDP <=> dGTP. ATP + dGDP <=> ADP + dGTP (R01857, EC 2.7.4.6). Catalysed by nucleoside-diphosphate kinase: nme6, nme4, nme1, 100562413, nme7, nme3; adenylate/nucleoside-diphosphate kinase: ak9.
5) New starting compound: CDP => dCDP. dCDP + Thioredoxin disulfide + H2O <=> Thioredoxin + CDP (R02024, EC 1.17.4.1). Catalysed by ribonucleoside-diphosphate reductase subunit M1: rrm1; ribonucleoside-diphosphate reductase subunit M2: rrm2b, rrm2.
6) dCDP <=> dCTP. ATP + dCDP <=> ADP + dCTP (R02326, EC 2.7.4.6). Catalysed by nucleoside-diphosphate kinase: nme6, nme4, nme1, 100562413, nme7, nme3; adenylate/nucleoside-diphosphate kinase: ak9.
7) New starting compound: UDP <=> dUDP. dUDP + Thioredoxin disulfide + H2O <=> Thioredoxin + UDP (R02018, EC 1.17.4.1). Catalysed by ribonucleoside-diphosphate reductase subunit M1: rrm1; ribonucleoside-diphosphate reductase subunit M2: rrm2b, rrm2.
8) dUDP <=> dUTP. ATP + dUDP <=> ADP + dUTP (R02331, EC 2.7.4.6). Catalysed by nucleoside-diphosphate kinase: nme6, nme4, nme1, 100562413, nme7, nme3; adenylate/nucleoside-diphosphate kinase: ak9.

## Adenine ribonucleotide degradation, AMP => Urate (module M00958, complete in this genome)
1) AMP => IMP. AMP + H2O <=> IMP + Ammonia (R00181, EC 3.5.4.6). Catalysed by AMP deaminase: ampd1 (100552392), ampd3 (100559571), ampd2 (100563338).
2) IMP => Inosine. IMP + H2O <=> Inosine + Orthophosphate (R01126, EC 3.1.3.5). Catalysed by 5'-nucleotidase: nt5c1a (100556342), nt5c1b (100557663), nt5c (100558071), nt5c2 (100559322), 100562128, nt5m (100568141); 5'-nucleotidase: nt5e (100560818).
3) From the substrate of step 1: AMP => Adenosine. AMP + H2O <=> Adenosine + Orthophosphate (R00183, EC 3.1.3.5). Catalysed by 5'-nucleotidase: nt5c1a, nt5c1b, nt5c, nt5c2, 100562128, nt5m; 5'-nucleotidase: nt5e.
4) Adenosine => Inosine. Adenosine + H2O <=> Inosine + Ammonia (R01560, EC 3.5.4.4). Catalysed by adenosine deaminase: ada (100561959); purine-nucleoside/S-methyl-5'-thioadenosine phosphorylase / adenosine deaminase: lacc1 (100562047); adenosine deaminase CECR1: ada2 (100553844).
5) Inosine <=> Hypoxanthine. Inosine + Orthophosphate <=> Hypoxanthine + alpha-D-Ribose 1-phosphate (R01863, EC 2.4.2.1). Catalysed by purine-nucleoside phosphorylase: 100563682, pnp (100567275); purine-nucleoside/S-methyl-5'-thioadenosine phosphorylase / adenosine deaminase: lacc1.
6) Hypoxanthine => Xanthine. Hypoxanthine + NAD+ + H2O <=> Xanthine + NADH + H+ (R01768, EC 1.17.1.4). Catalysed by xanthine dehydrogenase/oxidase: xdh (100566790). Alternatively: Hypoxanthine + Oxygen + H2O <=> Xanthine + Hydrogen peroxide (R01769, EC 1.17.3.2). Catalysed by xanthine dehydrogenase/oxidase: xdh.
7) Xanthine => Urate. Xanthine + NAD+ + H2O <=> Urate + NADH + H+ (R02103, EC 1.17.1.4). Catalysed by xanthine dehydrogenase/oxidase: xdh. Alternatively: Xanthine + H2O + Oxygen <=> Urate + Hydrogen peroxide (R02107, EC 1.17.3.2). Catalysed by xanthine dehydrogenase/oxidase: xdh.

## Pyrimidine deoxyribonucleotide biosynthesis, UDP => dTTP (module M00938, complete in this genome)
1) UDP <=> dUDP. Reaction R02018 (rrm1, rrm2b, rrm2), as in step 7 of module M00053.
2) dUDP <=> dUTP. Reaction R02331 (nme6, nme4, nme1, 100562413, nme7, nme3, ak9), as in step 8 of module M00053.
3) dUTP => dUMP. dUTP + H2O <=> dUMP + Diphosphate (R02100, EC 3.6.1.23). Catalysed by dUTP diphosphatase: dut (100557203).
4) dUMP => dTMP. dUMP + 5,10-Methylenetetrahydrofolate <=> Dihydrofolate + dTMP (R02101, EC 2.1.1.45). Catalysed by thymidylate synthase: tyms (100559060).
5) dTMP => dTDP. ATP + dTMP <=> ADP + dTDP (R02094, EC 2.7.4.9). Catalysed by dTMP kinase: dtymk (100553633).
6) dTDP <=> dTTP. ATP + dTDP <=> ADP + dTTP (R02093, EC 2.7.4.6). Catalysed by nucleoside-diphosphate kinase: nme6, nme4, nme1, 100562413, nme7, nme3; adenylate/nucleoside-diphosphate kinase: ak9.

## Adenine ribonucleotide biosynthesis, IMP => ADP,ATP (module M00049, complete in this genome)
1) IMP => N6-(1,2-Dicarboxyethyl)-AMP. GTP + IMP + L-Aspartate <=> GDP + Orthophosphate + N6-(1,2-Dicarboxyethyl)-AMP (R01135, EC 6.3.4.4). Catalysed by adenylosuccinate synthase: adss2 (100554309), adss1 (100556092).
2) N6-(1,2-Dicarboxyethyl)-AMP => AMP. N6-(1,2-Dicarboxyethyl)-AMP <=> Fumarate + AMP (R01083, EC 4.3.2.2). Catalysed by adenylosuccinate lyase: adsl (100555996).
3) AMP <=> ADP. ATP + AMP <=> 2 ADP (R00127, EC 2.7.4.3). Catalysed by adenylate kinase: 100555519, ak8 (100559423), ak2 (100560801), ak1 (100561285), ak7 (100562329), ak5 (100567665), ak4 (100568108); adenylate kinase: ak6 (100558653); adenylate/nucleoside-diphosphate kinase: ak9. Alternatively: Nucleoside triphosphate + AMP <=> NDP + ADP (R00333, EC 2.7.4.10). Catalysed by nucleoside-triphosphate--adenylate kinase: ak3 (100567310).
4) ADP <=> ATP. ATP + NDP <=> ADP + Nucleoside triphosphate (R00331, EC 2.7.4.6). Catalysed by nucleoside-diphosphate kinase: nme6, nme4, nme1, 100562413, nme7, nme3; adenylate/nucleoside-diphosphate kinase: ak9.

## Guanine ribonucleotide biosynthesis, IMP => GDP,GTP (module M00050, complete in this genome)
1) IMP => Xanthosine 5'-phosphate. IMP + NAD+ + H2O <=> Xanthosine 5'-phosphate + NADH + H+ (R01130, EC 1.1.1.205). Catalysed by IMP dehydrogenase: impdh1 (100552361), impdh2 (100561879), 100565151.
2) Xanthosine 5'-phosphate => GMP. ATP + Xanthosine 5'-phosphate + Ammonia <=> AMP + Diphosphate + GMP (R01230, EC 6.3.5.2). Catalysed by GMP synthase (glutamine-hydrolysing): gmps (100567511). Alternatively: ATP + Xanthosine 5'-phosphate + L-Glutamine + H2O <=> AMP + Diphosphate + GMP + L-Glutamate (R01231, EC 6.3.5.2). Catalysed by GMP synthase (glutamine-hydrolysing): gmps.
3) GMP <=> GDP. ATP + GMP <=> ADP + GDP (R00332, EC 2.7.4.8). Catalysed by guanylate kinase: guk1 (100552465).
4) GDP <=> GTP. ATP + GDP <=> ADP + GTP (R00330, EC 2.7.4.6). Catalysed by nucleoside-diphosphate kinase: nme6, nme4, nme1, 100562413, nme7, nme3; adenylate/nucleoside-diphosphate kinase: ak9.

## Pyrimidine ribonucleotide biosynthesis, UMP => UDP/UTP,CDP/CTP (module M00052, complete in this genome)
1) UMP <=> UDP. ATP + UMP <=> ADP + UDP (R00158, EC 2.7.4.14). Catalysed by UMP-CMP kinase: cmpk1 (100562095); UMP-CMP kinase 2, mitochondrial: cmpk2 (100565288).
2) UDP <=> UTP. ATP + UDP <=> ADP + UTP (R00156, EC 2.7.4.6). Catalysed by nucleoside-diphosphate kinase: nme6, nme4, nme1, 100562413, nme7, nme3; adenylate/nucleoside-diphosphate kinase: ak9.
3) UTP => CTP. ATP + UTP + Ammonia <=> ADP + Orthophosphate + CTP (R00571, EC 6.3.4.2). Catalysed by CTP synthase: ctps1 (100553732), ctps2 (100555789). Alternatively: ATP + UTP + L-Glutamine + H2O <=> ADP + Orthophosphate + CTP + L-Glutamate (R00573, EC 6.3.4.2). Catalysed by CTP synthase: ctps1, ctps2.
4) CTP <=> CDP. ATP + CDP <=> ADP + CTP (R00570, EC 2.7.4.6). Catalysed by nucleoside-diphosphate kinase: nme6, nme4, nme1, 100562413, nme7, nme3; adenylate/nucleoside-diphosphate kinase: ak9.

## Guanine ribonucleotide degradation, GMP => Urate (module M00959, complete in this genome)
1) GMP => Guanosine. GMP + H2O <=> Guanosine + Orthophosphate (R01227, EC 3.1.3.5). Catalysed by 5'-nucleotidase: nt5c1a, nt5c1b, nt5c, nt5c2, 100562128, nt5m; 5'-nucleotidase: nt5e.
2) Guanosine <=> Guanine. Guanosine + Orthophosphate <=> Guanine + alpha-D-Ribose 1-phosphate (R02147, EC 2.4.2.1). Catalysed by purine-nucleoside phosphorylase: 100563682, pnp; purine-nucleoside/S-methyl-5'-thioadenosine phosphorylase / adenosine deaminase: lacc1.
3) Guanine => Xanthine. Guanine + H2O <=> Xanthine + Ammonia (R01676, EC 3.5.4.3). Catalysed by guanine deaminase: gda (100562603).
4) Xanthine => Urate. Reaction R02103 (xdh), as in step 7 of module M00958. Alternatively: Reaction R02107 (xdh), as in step 7 of module M00958.

## Further reactions
  ADP => AMP. ADP + H2O <=> AMP + Orthophosphate (R00122, EC 3.6.1.5). Catalysed by apyrase: entpd1 (100553564), entpd3 (100561052), entpd8 (103281931).
  Adenine <=> AMP. AMP + Diphosphate <=> Adenine + 5-Phospho-alpha-D-ribose 1-diphosphate (R00190, EC 2.4.2.7). Catalysed by adenine phosphoribosyltransferase: aprt (100556354).
  Hypoxanthine => IMP. IMP + Diphosphate <=> Hypoxanthine + 5-Phospho-alpha-D-ribose 1-diphosphate (R01132, EC 2.4.2.8). Catalysed by hypoxanthine phosphoribosyltransferase: hprt1 (100555105).
  GDP => GMP. GDP + H2O <=> GMP + Orthophosphate (R00328, EC 3.6.1.5, 3.6.1.6). Catalysed by apyrase: entpd1, entpd3, entpd8; ectonucleoside triphosphate diphosphohydrolase 5/6: entpd5 (100555642), entpd6 (100561218); soluble calcium-activated nucleotidase 1: cant1 (100563392); ectonucleoside triphosphate diphosphohydrolase 4: entpd4 (100562980).
  GMP => IMP. IMP + Ammonia + NADP+ <=> GMP + NADPH + H+ (R01134, EC 1.7.1.7). Catalysed by GMP reductase: gmpr2 (100555688), gmpr (100563724).
  Deoxyguanosine => dGMP. ATP + Deoxyguanosine <=> ADP + dGMP (R01967, EC 2.7.1.113). Catalysed by deoxycitidine/deoxyadenosine/deoxyguanosine kinase: dck (100554557), 100557346; deoxyguanosine kinase: dguok (100555629).
  dGMP => Deoxyguanosine. dGMP + H2O <=> Deoxyguanosine + Orthophosphate (R01968, EC 3.1.3.5, 3.1.3.89). Catalysed by 5'-nucleotidase: nt5c1a, nt5c1b, nt5c, nt5c2, 100562128, nt5m; 5'-deoxynucleotidase: hddc2 (100562200); 5'-nucleotidase: nt5e.
  Deoxyguanosine <=> Guanine. Deoxyguanosine + Orthophosphate <=> Guanine + 2-Deoxy-D-ribose 1-phosphate (R01969, EC 2.4.2.1). Catalysed by purine-nucleoside phosphorylase: 100563682, pnp.
  Guanine => GMP. GMP + Diphosphate <=> Guanine + 5-Phospho-alpha-D-ribose 1-diphosphate (R01229, EC 2.4.2.8). Catalysed by hypoxanthine phosphoribosyltransferase: hprt1.
  dGMP <=> dGDP. ATP + dGMP <=> ADP + dGDP (R02090, EC 2.7.4.8). Catalysed by guanylate kinase: guk1.
  CDP => CMP. CDP + H2O <=> CMP + Orthophosphate (R00514, EC 3.6.1.5). Catalysed by apyrase: entpd1, entpd3, entpd8.
  UMP => Uridine. UMP + H2O <=> Uridine + Orthophosphate (R00963, EC 3.1.3.5). Catalysed by 5'-nucleotidase: nt5c1a, nt5c1b, nt5c, nt5c2, 100562128, nt5m; 5'-nucleotidase: nt5e.
  Uridine => UMP. ATP + Uridine <=> ADP + UMP (R00964, EC 2.7.1.48). Catalysed by uridine kinase: uckl1 (100557561), uck2 (100559656), 100562259, uck1 (103282315).
  Uridine => UMP. GTP + Uridine <=> GDP + UMP (R00968, EC 2.7.1.48). Catalysed by uridine kinase: uckl1, uck2, 100562259, uck1.
  Uridine <=> Uracil. Uridine + Orthophosphate <=> Uracil + alpha-D-Ribose 1-phosphate (R01876, EC 2.4.2.3). Catalysed by uridine phosphorylase: upp2 (100562309).
  CMP => Cytidine. CMP + H2O <=> Cytidine + Orthophosphate (R00511, EC 3.1.3.5, 3.1.3.91). Catalysed by 5'-nucleotidase: nt5c1a, nt5c1b, nt5c, nt5c2, 100562128, nt5m; 5'-nucleotidase: nt5e; 7-methylguanosine nucleotidase: nt5c3a (100556785), nt5c3b (100557566).
  Cytidine => CMP. ATP + Cytidine <=> ADP + CMP (R00513, EC 2.7.1.48). Catalysed by uridine kinase: uckl1, uck2, 100562259, uck1.
  CMP <=> CDP. ATP + CMP <=> ADP + CDP (R00512, EC 2.7.4.14). Catalysed by UMP-CMP kinase: cmpk1; UMP-CMP kinase 2, mitochondrial: cmpk2.
  Cytidine => CMP. GTP + Cytidine <=> GDP + CMP (R00517, EC 2.7.1.48). Catalysed by uridine kinase: uckl1, uck2, 100562259, uck1.
  Cytidine => Uridine. Cytidine + H2O <=> Uridine + Ammonia (R01878, EC 3.5.4.5). Catalysed by cytidine deaminase: cda (100566914).
  dCTP => dCMP. dCTP + H2O <=> dCMP + Diphosphate (R01668, EC 3.6.1.12). Catalysed by dCTP diphosphatase: dctpp1 (100558769).
  dCMP => dUMP. dCMP + H2O <=> dUMP + Ammonia (R01663, EC 3.5.4.12). Catalysed by dCMP deaminase: dctd (100566255).
  dUMP => dUDP. ATP + dUMP <=> ADP + dUDP (R02098, EC 2.7.4.9). Catalysed by dTMP kinase: dtymk.
  dUMP => Deoxyuridine. dUMP + H2O <=> Deoxyuridine + Orthophosphate (R02102, EC 3.1.3.5, 3.1.3.89). Catalysed by 5'-nucleotidase: nt5c1a, nt5c1b, nt5c, nt5c2, 100562128, nt5m; 5'-deoxynucleotidase: hddc2; 5'-nucleotidase: nt5e.
  Deoxyuridine => dUMP. ATP + Deoxyuridine <=> ADP + dUMP (R02099, EC 2.7.1.21). Catalysed by thymidine kinase: tk1 (100337530), tk2 (100552410), 100564825.
  dCMP => Deoxycytidine. dCMP + H2O <=> Deoxycytidine + Orthophosphate (R01664, EC 3.1.3.5, 3.1.3.89). Catalysed by 5'-nucleotidase: nt5c1a, nt5c1b, nt5c, nt5c2, 100562128, nt5m; 5'-deoxynucleotidase: hddc2; 5'-nucleotidase: nt5e.
  Deoxycytidine => dCMP. ATP + Deoxycytidine <=> ADP + dCMP (R01666, EC 2.7.1.74). Catalysed by deoxycitidine/deoxyadenosine/deoxyguanosine kinase: dck, 100557346.
  dCMP <=> dCDP. ATP + dCMP <=> ADP + dCDP (R01665, EC 2.7.4.14). Catalysed by UMP-CMP kinase: cmpk1; UMP-CMP kinase 2, mitochondrial: cmpk2.
  Deoxycytidine => Deoxyuridine. Deoxycytidine + H2O <=> Deoxyuridine + Ammonia (R02485, EC 3.5.4.5). Catalysed by cytidine deaminase: cda.
  dTMP => Thymidine. dTMP + H2O <=> Thymidine + Orthophosphate (R01569, EC 3.1.3.5, 3.1.3.89). Catalysed by 5'-nucleotidase: nt5c1a, nt5c1b, nt5c, nt5c2, 100562128, nt5m; 5'-deoxynucleotidase: hddc2; 5'-nucleotidase: nt5e.
  Thymidine => dTMP. ATP + Thymidine <=> ADP + dTMP (R01567, EC 2.7.1.21). Catalysed by thymidine kinase: tk1, tk2, 100564825.
  Thymidine <=> Thymine. Thymidine + Orthophosphate <=> Thymine + 2-Deoxy-D-ribose 1-phosphate (R01570, EC 2.4.2.4). Catalysed by thymidine phosphorylase: tymp (100552690).
  dTDP => dTMP. dTDP + H2O <=> dTMP + Orthophosphate (R02092, EC 3.6.1.5). Catalysed by apyrase: entpd1, entpd3, entpd8.
  dTTP => dTDP. dTTP + H2O <=> dTDP + Orthophosphate (R02095, EC 3.6.1.5). Catalysed by apyrase: entpd1, entpd3, entpd8.
  dTTP => dTMP. dTTP + H2O <=> dTMP + Diphosphate (R11323, EC 3.6.1.9, 3.6.1.-). Catalysed by ectonucleotide pyrophosphatase/phosphodiesterase family member 1/3: enpp3 (100562470), enpp1 (100562666); putative bifunctional nucleoside triphosphate pyrophosphatase / methyltransferase: asmtl (100556310).
  Adenosine <=> AMP. ATP + Adenosine <=> ADP + AMP (R00185, EC 2.7.1.20). Catalysed by adenosine kinase: adk (100552795).
  Adenosine <=> Adenine. Adenosine + Orthophosphate <=> Adenine + alpha-D-Ribose 1-phosphate (R01561, EC 2.4.2.1). Catalysed by purine-nucleoside phosphorylase: 100563682, pnp; purine-nucleoside/S-methyl-5'-thioadenosine phosphorylase / adenosine deaminase: lacc1.
  Xanthine => Xanthosine 5'-phosphate. Xanthosine 5'-phosphate + Diphosphate <=> Xanthine + 5-Phospho-alpha-D-ribose 1-diphosphate (R02142, EC 2.4.2.8). Catalysed by hypoxanthine phosphoribosyltransferase: hprt1.
  Xanthosine 5'-phosphate => Xanthosine. Xanthosine 5'-phosphate + H2O <=> Xanthosine + Orthophosphate (R02719, EC 3.1.3.5). Catalysed by 5'-nucleotidase: nt5c1a, nt5c1b, nt5c, nt5c2, 100562128, nt5m; 5'-nucleotidase: nt5e.
  Xanthosine <=> Xanthine. Xanthosine + Orthophosphate <=> Xanthine + alpha-D-Ribose 1-phosphate (R02297, EC 2.4.2.1). Catalysed by purine-nucleoside phosphorylase: 100563682, pnp.
  ATP => ADP. ATP + H2O <=> ADP + Orthophosphate (R00086, EC 3.6.1.15, 3.6.1.5, 3.6.1.-). Catalysed by adenosinetriphosphatase: entpd2 (100561926); apyrase: entpd1, entpd3, entpd8; nucleoside-triphosphatase: ntpcr (100565747).
  ATP => AMP. ATP + H2O <=> AMP + Diphosphate (R00087, EC 3.6.1.9). Catalysed by ectonucleotide pyrophosphatase/phosphodiesterase family member 1/3: enpp3, enpp1.
  GTP => GDP. GTP + H2O <=> GDP + Orthophosphate (R00335, EC 3.6.1.5). Catalysed by apyrase: entpd1, entpd3, entpd8.
  GTP => GMP. GTP + H2O <=> GMP + Diphosphate (R00426, EC 3.6.1.9). Catalysed by ectonucleotide pyrophosphatase/phosphodiesterase family member 1/3: enpp3, enpp1.
  UTP => UDP. UTP + H2O <=> UDP + Orthophosphate (R00159, EC 3.6.1.5). Catalysed by apyrase: entpd1, entpd3, entpd8.
  UTP => UMP. UTP + H2O <=> UMP + Diphosphate (R00662, EC 3.6.1.9, 3.6.1.-). Catalysed by ectonucleotide pyrophosphatase/phosphodiesterase family member 1/3: enpp3, enpp1; putative bifunctional nucleoside triphosphate pyrophosphatase / methyltransferase: asmtl.
  CTP => CMP. CTP + H2O <=> CMP + Diphosphate (R00515, EC 3.6.1.9, 3.6.1.-). Catalysed by ectonucleotide pyrophosphatase/phosphodiesterase family member 1/3: enpp3, enpp1; putative bifunctional nucleoside triphosphate pyrophosphatase / methyltransferase: asmtl.
  CTP => CDP. CTP + H2O <=> CDP + Orthophosphate (R00569, EC 3.6.1.5). Catalysed by apyrase: entpd1, entpd3, entpd8.
  XTP => Xanthosine 5'-phosphate. XTP + H2O <=> Xanthosine 5'-phosphate + Diphosphate (R02720, EC 3.6.1.66). Catalysed by XTP/dITP diphosphohydrolase: itpa (100556854).
  dIDP <=> dITP. ATP + dIDP <=> ADP + dITP (R03530, EC 2.7.4.6). Catalysed by nucleoside-diphosphate kinase: nme6, nme4, nme1, 100562413, nme7, nme3; adenylate/nucleoside-diphosphate kinase: ak9.
  dITP => 2'-Deoxyinosine 5'-phosphate. dITP + H2O <=> 2'-Deoxyinosine 5'-phosphate + Diphosphate (R03531, EC 3.6.1.66). Catalysed by XTP/dITP diphosphohydrolase: itpa.
  2'-Deoxyinosine 5'-phosphate => Deoxyinosine. 2'-Deoxyinosine 5'-phosphate + H2O <=> Deoxyinosine + Orthophosphate (R12958, EC 3.1.3.5, 3.1.3.89). Catalysed by 5'-nucleotidase: nt5c1a, nt5c1b, nt5c, nt5c2, 100562128, nt5m; 5'-deoxynucleotidase: hddc2; 5'-nucleotidase: nt5e.
  Deoxyinosine <=> Hypoxanthine. Deoxyinosine + Orthophosphate <=> Hypoxanthine + 2-Deoxy-D-ribose 1-phosphate (R02748, EC 2.4.2.1). Catalysed by purine-nucleoside phosphorylase: 100563682, pnp.
  dIDP => 2'-Deoxyinosine 5'-phosphate. dIDP + H2O <=> 2'-Deoxyinosine 5'-phosphate + Orthophosphate (R10235, EC 3.6.1.64). Catalysed by U8 snoRNA-decapping enzyme: nudt16 (100563390).
  ITP => IDP. ITP + H2O <=> IDP + Orthophosphate (R00719, EC 3.6.1.5). Catalysed by apyrase: entpd1, entpd3, entpd8.
  IDP <=> ITP. ATP + IDP <=> ADP + ITP (R00722, EC 2.7.4.6). Catalysed by nucleoside-diphosphate kinase: nme6, nme4, nme1, 100562413, nme7, nme3; adenylate/nucleoside-diphosphate kinase: ak9.
  IDP => IMP. IDP + H2O <=> IMP + Orthophosphate (R00961, EC 3.6.1.5, 3.6.1.6, 3.6.1.64). Catalysed by apyrase: entpd1, entpd3, entpd8; ectonucleoside triphosphate diphosphohydrolase 5/6: entpd5, entpd6; soluble calcium-activated nucleotidase 1: cant1; ectonucleoside triphosphate diphosphohydrolase 4: entpd4; U8 snoRNA-decapping enzyme: nudt16.
  dAMP <=> dADP. ATP + dAMP <=> ADP + dADP (R01547, EC 2.7.4.3). Catalysed by adenylate kinase: 100555519, ak8, ak2, ak1, ak7, ak5, ak4; adenylate kinase: ak6; adenylate/nucleoside-diphosphate kinase: ak9.
  dAMP => Deoxyadenosine. dAMP + H2O <=> Deoxyadenosine + Orthophosphate (R02088, EC 3.1.3.5, 3.1.3.89). Catalysed by 5'-nucleotidase: nt5c1a, nt5c1b, nt5c, nt5c2, 100562128, nt5m; 5'-deoxynucleotidase: hddc2; 5'-nucleotidase: nt5e.
  Deoxyadenosine => dAMP. ATP + Deoxyadenosine <=> ADP + dAMP (R02089, EC 2.7.1.76). Catalysed by deoxycitidine/deoxyadenosine/deoxyguanosine kinase: dck, 100557346.
  Deoxyadenosine => Deoxyinosine. Deoxyadenosine + H2O <=> Deoxyinosine + Ammonia (R02556, EC 3.5.4.4). Catalysed by adenosine deaminase: ada; adenosine deaminase CECR1: ada2.
  Deoxyadenosine <=> Adenine. Deoxyadenosine + Orthophosphate <=> Adenine + 2-Deoxy-D-ribose 1-phosphate (R02557, EC 2.4.2.1). Catalysed by purine-nucleoside phosphorylase: 100563682, pnp.

## Modules complete in this genome
  Adenine ribonucleotide biosynthesis, IMP => ADP,ATP (M00049)
  Guanine ribonucleotide biosynthesis, IMP => GDP,GTP (M00050)
  Pyrimidine ribonucleotide biosynthesis, UMP => UDP/UTP,CDP/CTP (M00052)
  Deoxyribonucleotide biosynthesis, ADP/GDP/CDP/UDP => dATP/dGTP/dCTP/dUTP (M00053)
  Pyrimidine deoxyribonucleotide biosynthesis, UDP => dTTP (M00938)
  Guanine ribonucleotide degradation, GMP => Urate (M00959)
  Adenine ribonucleotide degradation, AMP => Urate (M00958)
